AGORA2 Escherichia coli 3006: Nitrogen metabolism
Organism: Escherichia coli 3006
7 reactions and 5 genes.

- Cyanate + H2O → Carbamate in the cytosol. carbamate hydro-lyase (EC 4.2.1.104), encoded by EC3006_RS21165.
- Carbamate + 2 H+ ⇌ CO2 + Ammonium in the cytosol. carbamate hydro-lyase (EC 4.2.1.104), encoded by EC3006_RS21165.
- Cyanate + H+ + Bicarbonate ⇌ Carbamate + CO2 in the cytosol. Cyanate C-N-lyase, encoded by EC3006_RS21165.
- H2O + NAD+ + Ammonium ⇌ 2 H+ + Hydroxylamine + NADH in the cytosol. NADH:hydroxylamine oxidoreductase, encoded by WP_000458809.1 or EC3006_RS17485.
- NADH + 2 Nitric oxide + 2 O2 → H+ + NAD+ + 2 Nitrate in the cytosol. nitric oxide dioxygenase (EC 1.14.12.17), encoded by 1005565.3.3047_88.peg.
- NADPH + 2 Nitric oxide + 2 O2 → H+ + NADP+ + 2 Nitrate in the cytosol. nitric oxide dioxygenase (EC 1.14.12.17), encoded by 1005565.3.3047_88.peg.
- H2O + 2 H+ + (-)-Ureidoglycolate → CO2 + glyoxylate + 2 Ammonium in the cytosol. Ureidoglycolate hydrolase (EC 3.5.3.19), encoded by EC3006_RS20415.

Genes: EC3006_RS21165, WP_000458809.1, EC3006_RS17485, 1005565.3.3047_88.peg, EC3006_RS20415